One subsystem of Path2Models BMID000000142447, a genome-scale metabolic model of Chlamydia trachomatis F/SW4: 5 reactions and 6 genes.
The model assigns no subsystems; reactions are grouped by the KEGG pathway of their KEGG reaction, so a group may be only a fragment of its pathway. Arrows are two-way because the pipeline did not curate directions.

- ATP + L-aspartate(1-) <-> 4-phosphonato-L-aspartic acid(2-) + ADP in the intracellular. ATP:L-aspartate 4-phosphotransferase (EC 2.7.2.4), encoded by FSW4_3671 or MetaCyc_GJU4_383_MONOMER or MetaCyc_GJU4_713_MONOMER. KEGG R00480.
- H(+) + 4-phosphonato-L-aspartic acid(2-) + NADPH <-> L-aspartate 4-semialdehyde + NADP(+) + phosphate in the intracellular. L-Aspartate-4-semialdehyde:NADP+ oxidoreductase (phosphorylating) (EC 1.2.1.11), encoded by FSW4_3681 or MetaCyc_GJU4_384_MONOMER. KEGG R02291.
- H(+) + L-aspartate 4-semialdehyde + NADPH <-> L-homoserine zwitterion + NADP(+) in the intracellular. L-homoserine:NADP+ oxidoreductase (EC 1.1.1.3), encoded by MetaCyc_GJU4_383_MONOMER. KEGG R01775.
- L-methionine zwitterion + (6S)-5,6,7,8-tetrahydrofolate <-> homocysteine zwitterion + 5-methyltetrahydrofolate(2-) in the intracellular. 5-Methyltetrahydrofolate:L-homocysteine S-methyltransferase (EC 2.1.1.13, 2.1.1.14), no gene assigned. KEGG R00946.
- 2-oxoglutarate + L-cysteate(1-) <-> 3-sulfonatopyruvate(2-) + L-glutamate in the intracellular. L-cysteate:2-oxoglutarate aminotransferase (EC 2.6.1.1), encoded by MetaCyc_GJU4_672_MONOMER. KEGG R02433.

Subsystem: Cysteine and methionine metabolism